# Peptidoglycan biosynthesis - Escherichia coli O26:H11 11368 (EHEC)
KEGG pathway eoj00550
Organism: Escherichia coli O26:H11 11368 (EHEC) (Prokaryotes > Bacteria > Enterobacteria > Escherichia)
The steps and any description are KEGG's general ones. This genome's genes are matched to them by orthology.
Class: Metabolism > Glycan biosynthesis and metabolism

Peptidoglycan is a macromolecule made of long aminosugar strands cross-linked by short peptides. It forms the cell wall in bacteria surrounding the cytoplasmic membrane. The glycan strands are typically comprised of repeating N-acetylglucosamine (GlcNAc) and N-acetylmuramic acid (MurNAc) disaccharides. Each MurNAc is linked to a peptide of three to five amino acid residues. Disaccharide subunits are first assembled on the cytoplasmic side of the bacterial membrane on a polyisoprenoid anchor (lipid I and II). Polymerization of disaccharide subunits by transglycosylases and cross-linking of glycan strands by transpeptidases occur on the other side of the membrane. Bacterial cell wall biosynthesis inhibitors form a major class of antibiotics.

Reactions:
  UDP-N-acetyl-alpha-D-glucosamine => UDP-N-acetyl-3-(1-carboxyvinyl)-D-glucosamine. Phosphoenolpyruvate + UDP-N-acetyl-alpha-D-glucosamine <=> UDP-N-acetyl-3-(1-carboxyvinyl)-D-glucosamine + Orthophosphate (R00660, EC 2.5.1.7). Catalysed by UDP-N-acetylglucosamine 1-carboxyvinyltransferase: murA (ECO26_4293).
  UDP-N-acetyl-3-(1-carboxyvinyl)-D-glucosamine => UDP-N-acetylmuramate. UDP-N-acetylmuramate + NAD+ <=> UDP-N-acetyl-3-(1-carboxyvinyl)-D-glucosamine + NADH + H+ (R03191, EC 1.3.1.98). Catalysed by UDP-N-acetylmuramate dehydrogenase: murB (ECO26_5085).
  UDP-N-acetylmuramate => UDP-N-acetylmuramoyl-L-alanine. ATP + UDP-N-acetylmuramate + L-Alanine <=> ADP + Orthophosphate + UDP-N-acetylmuramoyl-L-alanine (R03193, EC 6.3.2.8). Catalysed by UDP-N-acetylmuramate--alanine ligase: murC (ECO26_0094).
  UDP-N-acetylmuramoyl-L-alanine => UDP-N-acetylmuramoyl-L-alanyl-D-glutamate. ATP + UDP-N-acetylmuramoyl-L-alanine + D-Glutamate <=> ADP + Orthophosphate + UDP-N-acetylmuramoyl-L-alanyl-D-glutamate (R02783, EC 6.3.2.9). Catalysed by UDP-N-acetylmuramoylalanine--D-glutamate ligase: murD (ECO26_0091).
  UDP-N-acetylmuramoyl-L-alanyl-gamma-D-glutamyl-L-lysine + D-Alanyl-D-alanine => UDPMurNAc(oyl-L-Ala-D-gamma-Glu-L-Lys-D-Ala-D-Ala). ATP + UDP-N-acetylmuramoyl-L-alanyl-gamma-D-glutamyl-L-lysine + D-Alanyl-D-alanine <=> ADP + Orthophosphate + UDPMurNAc(oyl-L-Ala-D-gamma-Glu-L-Lys-D-Ala-D-Ala) (R04573, EC 6.3.2.10). Catalysed by UDP-N-acetylmuramoyl-tripeptide--D-alanyl-D-alanine ligase: murF (ECO26_0089).
  UDPMurNAc(oyl-L-Ala-D-gamma-Glu-L-Lys-D-Ala-D-Ala) + di-trans,poly-cis-Undecaprenyl phosphate => MurAc(oyl-L-Ala-D-gamma-Glu-L-Lys-D-Ala-D-Ala)-diphospho-undecaprenol. UDPMurNAc(oyl-L-Ala-D-gamma-Glu-L-Lys-D-Ala-D-Ala) + di-trans,poly-cis-Undecaprenyl phosphate <=> UMP + MurAc(oyl-L-Ala-D-gamma-Glu-L-Lys-D-Ala-D-Ala)-diphospho-undecaprenol (R05629, EC 2.7.8.13). Catalysed by phospho-N-acetylmuramoyl-pentapeptide-transferase: mraY (ECO26_0090).
  MurAc(oyl-L-Ala-D-gamma-Glu-L-Lys-D-Ala-D-Ala)-diphospho-undecaprenol => Undecaprenyl-diphospho-N-acetylmuramoyl-(N-acetylglucosamine)-L-alanyl-gamma-D-glutamyl-L-lysyl-D-alanyl-D-alanine. MurAc(oyl-L-Ala-D-gamma-Glu-L-Lys-D-Ala-D-Ala)-diphospho-undecaprenol + UDP-N-acetyl-alpha-D-glucosamine <=> Undecaprenyl-diphospho-N-acetylmuramoyl-(N-acetylglucosamine)-L-alanyl-gamma-D-glutamyl-L-lysyl-D-alanyl-D-alanine + UDP (R05662, EC 2.4.1.227). Catalysed by UDP-N-acetylglucosamine--N-acetylmuramyl-(pentapeptide) pyrophosphoryl-undecaprenol N-acetylglucosamine transferase: murG (ECO26_0093).
  UDP-N-acetylmuramoyl-L-alanyl-D-glutamate => UDP-N-acetylmuramoyl-L-alanyl-gamma-D-glutamyl-meso-2,6-diaminopimelate. ATP + UDP-N-acetylmuramoyl-L-alanyl-D-glutamate + meso-2,6-Diaminoheptanedioate <=> ADP + Orthophosphate + UDP-N-acetylmuramoyl-L-alanyl-gamma-D-glutamyl-meso-2,6-diaminopimelate (R02788, EC 6.3.2.13). Catalysed by UDP-N-acetylmuramoyl-L-alanyl-D-glutamate--2,6-diaminopimelate ligase: murE (ECO26_0088).
  UDP-N-acetylmuramoyl-L-alanyl-gamma-D-glutamyl-meso-2,6-diaminopimelate + D-Alanyl-D-alanine => UDP-N-acetylmuramoyl-L-alanyl-D-glutamyl-6-carboxy-L-lysyl-D-alanyl-D-alanine. ATP + UDP-N-acetylmuramoyl-L-alanyl-gamma-D-glutamyl-meso-2,6-diaminopimelate + D-Alanyl-D-alanine <=> ADP + Orthophosphate + UDP-N-acetylmuramoyl-L-alanyl-D-glutamyl-6-carboxy-L-lysyl-D-alanyl-D-alanine (R04617, EC 6.3.2.10). Catalysed by UDP-N-acetylmuramoyl-tripeptide--D-alanyl-D-alanine ligase: murF.
  UDP-N-acetylmuramoyl-L-alanyl-D-glutamyl-6-carboxy-L-lysyl-D-alanyl-D-alanine + di-trans,poly-cis-Undecaprenyl phosphate => Undecaprenyl-diphospho-N-acetylmuramoyl-L-alanyl-D-glutamyl-meso-2,6-diaminopimeloyl-D-alanyl-D-alanine. UDP-N-acetylmuramoyl-L-alanyl-D-glutamyl-6-carboxy-L-lysyl-D-alanyl-D-alanine + di-trans,poly-cis-Undecaprenyl phosphate <=> UMP + Undecaprenyl-diphospho-N-acetylmuramoyl-L-alanyl-D-glutamyl-meso-2,6-diaminopimeloyl-D-alanyl-D-alanine (R05630, EC 2.7.8.13). Catalysed by phospho-N-acetylmuramoyl-pentapeptide-transferase: mraY.
  Undecaprenyl-diphospho-N-acetylmuramoyl-L-alanyl-D-glutamyl-meso-2,6-diaminopimeloyl-D-alanyl-D-alanine => Undecaprenyl-diphospho-N-acetylmuramoyl-(N-acetylglucosamine)-L-alanyl-D-glutamyl-meso-2,6-diaminopimeloyl-D-alanyl-D-alanine. Undecaprenyl-diphospho-N-acetylmuramoyl-L-alanyl-D-glutamyl-meso-2,6-diaminopimeloyl-D-alanyl-D-alanine + UDP-N-acetyl-alpha-D-glucosamine <=> Undecaprenyl-diphospho-N-acetylmuramoyl-(N-acetylglucosamine)-L-alanyl-D-glutamyl-meso-2,6-diaminopimeloyl-D-alanyl-D-alanine + UDP (R05032, EC 2.4.1.227). Catalysed by UDP-N-acetylglucosamine--N-acetylmuramyl-(pentapeptide) pyrophosphoryl-undecaprenol N-acetylglucosamine transferase: murG.
  UDP-N-acetyl-3-(1-carboxyvinyl)-D-glucosamine => UDP-N-acetylmuramate. UDP-N-acetylmuramate + NADP+ <=> UDP-N-acetyl-3-(1-carboxyvinyl)-D-glucosamine + NADPH + H+ (R03192, EC 1.3.1.98). Catalysed by UDP-N-acetylmuramate dehydrogenase: murB.
  D-Alanine <=> D-Alanyl-D-alanine. ATP + 2 D-Alanine <=> ADP + Orthophosphate + D-Alanyl-D-alanine (R01150, EC 6.3.2.4). Catalysed by D-alanine-D-alanine ligase: ddlB (ECO26_0095), ddlA (ECO26_0414).
  trans,trans-Farnesyl diphosphate => di-trans,poly-cis-Undecaprenyl diphosphate. trans,trans-Farnesyl diphosphate + 8 Isopentenyl diphosphate <=> di-trans,poly-cis-Undecaprenyl diphosphate + 8 Diphosphate (R06447, EC 2.5.1.31). Catalysed by undecaprenyl diphosphate synthase: ispU (ECO26_0176).
  di-trans,poly-cis-Undecaprenyl diphosphate => di-trans,poly-cis-Undecaprenyl phosphate. di-trans,poly-cis-Undecaprenyl diphosphate + H2O <=> di-trans,poly-cis-Undecaprenyl phosphate + Orthophosphate (R05627, EC 3.6.1.27). Catalysed by undecaprenyl-diphosphatase: bacA (ECO26_4159); undecaprenyl-diphosphatase: ybjG (ECO26_0968).

Other genes on the map:
  mtgA (ECO26_4312): biosynthetic peptidoglycan transglycosylase [K03814; EC 2.4.99.28]
  mrcA (ECO26_4484): fused penicillin-binding protein 1a: murein transglycosylase/murein transpeptidase [K05366; EC 2.4.99.28, 3.4.16.4]
  mrcB (ECO26_0152): fused glycosyl transferase and transpeptidase [K05365; EC 2.4.99.28, 3.4.16.4]
  pbpC (ECO26_3566): fused transglycosylase/transpeptidase [K05367; EC 2.4.99.28]
  ftsW (ECO26_0092): integral membrane protein FtsW [K03588; EC 2.4.99.28]
  mrdB (ECO26_0708): cell wall shape-determining protein MrdB [K05837; EC 2.4.99.28]
  mrdA (ECO26_0709): transpeptidase MrdA [K05515; EC 3.4.16.4]
  ftsI (ECO26_0087): transpeptidase FtsI [K03587; EC 3.4.16.4]
  dacA (ECO26_0706): D-alanyl-D-alanine carboxypeptidase [K07258; EC 3.4.16.4]
  dacC (ECO26_0966): D-alanyl-D-alanine carboxypeptidase DacC [K07258; EC 3.4.16.4]
  dacD (ECO26_2920): D-alanyl-D-alanine carboxypeptidase [K07258; EC 3.4.16.4]
  dacB (ECO26_4286): D-alanyl-D-alanine carboxypeptidase [K07259; EC 3.4.16.4, 3.4.21.-]
  yfeW (ECO26_3482): predicted periplasmic esterase [K21469; EC 3.4.16.4]

Compounds on the reference map, across all species:
UDP-N-acetyl-alpha-D-glucosamine; D-Alanine; trans,trans-Farnesyl diphosphate; UDP-N-acetylmuramoyl-L-alanyl-D-glutamate; D-Alanyl-D-alanine; UDP-N-acetylmuramate; UDP-N-acetylmuramoyl-L-alanine; di-trans,poly-cis-Undecaprenyl diphosphate; UDP-N-acetyl-3-(1-carboxyvinyl)-D-glucosamine; UDPMurNAc(oyl-L-Ala-D-gamma-Glu-L-Lys-D-Ala-D-Ala); MurAc(oyl-L-Ala-D-gamma-Glu-L-Lys-D-Ala-D-Ala)-diphospho-undecaprenol; UDP-N-acetylmuramoyl-L-alanyl-gamma-D-glutamyl-meso-2,6-diaminopimelate; UDP-N-acetylmuramoyl-L-alanyl-D-glutamyl-6-carboxy-L-lysyl-D-alanyl-D-alanine; UDP-N-acetylmuramoyl-L-alanyl-gamma-D-glutamyl-L-lysine; Undecaprenyl-diphospho-N-acetylmuramoyl-(N-acetylglucosamine)-L-alanyl-gamma-D-glutamyl-L-lysyl-D-alanyl-D-alanine; Undecaprenyl-diphospho-N-acetylmuramoyl-(N-acetylglucosamine)-L-alanyl-D-isoglutaminyl-L-lysyl-D-alanyl-D-alanine; Undecaprenyl-diphospho-N-acetylmuramoyl-(N-acetylglucosamine)-L-alanyl-D-isoglutaminyl-L-lysyl-(glycyl)5-D-alanyl-D-alanine; Crosslinked peptidoglycan; Undecaprenyl-diphospho-N-acetylmuramoyl-L-alanyl-D-glutamyl-meso-2,6-diaminopimeloyl-D-alanyl-D-alanine; Undecaprenyl-diphospho-N-acetylmuramoyl-(N-acetylglucosamine)-L-alanyl-D-glutamyl-meso-2,6-diaminopimeloyl-D-alanyl-D-alanine; Undecaprenyl-diphospho-N-acetylmuramoyl-(N-acetylglucosamine)-L-alanyl-D-isoglutaminyl-L-lysyl-(glycyl)-D-alanyl-D-alanine; Undecaprenyl-diphospho-N-acetylmuramoyl-(N-acetylglucosamine)-L-alanyl-D-isoglutaminyl-L-lysyl-(glycyl)3-D-alanyl-D-alanine; Undecaprenyl-diphospho-N-acetylmuramoyl-(N-acetylglucosamine)-L-alanyl-gamma-D-glutamyl-L-lysyl-(L-alanyl-L-alanyl)-D-alanyl-D-alanine; Undecaprenyl-diphospho-N-acetylmuramoyl-(N-acetylglucosamine)-L-alanyl-gamma-D-glutamyl-L-lysyl-(L-alanyl)-D-alanyl-D-alanine; di-trans,poly-cis-Undecaprenyl phosphate; di-trans,poly-cis-Undecaprenol; UDP-N-acetyl-alpha-D-muramoyl-L-alanyl-L-glutamate

Related pathways:
  D-Amino acid metabolism; Amino sugar and nucleotide sugar metabolism; Terpenoid backbone biosynthesis
